One subsystem of EMBL GEMs Sphingobium amiense NBRC 102518, a genome-scale metabolic model of Sphingobium amiense NBRC 102518: 14 reactions and 2 genes.
The model file names no subsystems; reactions are grouped by the subsystem or pathway that their identifiers have in BiGG, VMH, KEGG or MetaCyc, so a group may be only a fragment of its pathway.

reaction | equation | compartment | EC | gene rule | PMID
DPHAPC100 | CoA + C10:0-Medium-chain length Polyhydroxyalkanoate. -> (R)-Hydroxydecanoyl-CoA + Medium-chain length Polyhydroxyalkanoate growing. | cytosol | - | WP_083952492.1 | -
PHAPC100 | (R)-Hydroxydecanoyl-CoA + Medium-chain length Polyhydroxyalkanoate growing. -> CoA + C10:0-Medium-chain length Polyhydroxyalkanoate. | cytosol | - | WP_066702529.1 | -
PHAPC120 | (R)-3-Hydroxydodecanoyl-CoA + Medium-chain length Polyhydroxyalkanoate growing. -> CoA + C12:0-Medium-chain length Polyhydroxyalkanoate. | cytosol | - | WP_066702529.1 | -
DPHAPC120 | CoA + C12:0-Medium-chain length Polyhydroxyalkanoate. -> (R)-3-Hydroxydodecanoyl-CoA + Medium-chain length Polyhydroxyalkanoate growing. | cytosol | - | WP_083952492.1 | -
PHAPC121 | (R)-Hydroxydodecanoyl-5-en-CoA + Medium-chain length Polyhydroxyalkanoate growing. -> CoA + C12:1-Medium-chain length Polyhydroxyalkanoate. | cytosol | - | WP_066702529.1 | -
DPHAPC121 | CoA + C12:1-Medium-chain length Polyhydroxyalkanoate. -> (R)-Hydroxydodecanoyl-5-en-CoA + Medium-chain length Polyhydroxyalkanoate growing. | cytosol | - | WP_083952492.1 | -
PHAPC140 | (R)-3-hydroxytetradecanoyl-coa + Medium-chain length Polyhydroxyalkanoate growing. -> CoA + C14:0-Medium-chain length Polyhydroxyalkanoate. | cytosol | - | WP_066702529.1 | -
DPHAPC140 | CoA + C14:0-Medium-chain length Polyhydroxyalkanoate. -> (R)-3-hydroxytetradecanoyl-coa + Medium-chain length Polyhydroxyalkanoate growing. | cytosol | - | WP_083952492.1 | -
PHAPC141 | (R)-3-hydroxy-cis-myristol-7-eoyl-CoA + Medium-chain length Polyhydroxyalkanoate growing. -> CoA + C14:1-Medium-chain length Polyhydroxyalkanoate. | cytosol | - | WP_066702529.1 | -
DPHAPC141 | CoA + C14:1-Medium-chain length Polyhydroxyalkanoate. -> (R)-3-hydroxy-cis-myristol-7-eoyl-CoA + Medium-chain length Polyhydroxyalkanoate growing. | cytosol | - | WP_083952492.1 | -
PHAPC60 | (R)-Hydroxyhexanoyl-CoA + Medium-chain length Polyhydroxyalkanoate growing. -> CoA + C6:0-Medium-chain length Polyhydroxyalkanoate | cytosol | - | WP_066702529.1 | -
DPHAPC60 | CoA + C6:0-Medium-chain length Polyhydroxyalkanoate -> (R)-Hydroxyhexanoyl-CoA + Medium-chain length Polyhydroxyalkanoate growing. | cytosol | - | WP_083952492.1 | -
PHAPC80 | (R)-Hydroxyoctanoyl-CoA + Medium-chain length Polyhydroxyalkanoate growing. -> CoA + C8:0-Medium-chain length Polyhydroxyalkanoate. | cytosol | - | WP_066702529.1 | -
DPHAPC80 | CoA + C8:0-Medium-chain length Polyhydroxyalkanoate. -> (R)-Hydroxyoctanoyl-CoA + Medium-chain length Polyhydroxyalkanoate growing. | cytosol | - | WP_083952492.1 | -

Genes: WP_083952492.1, WP_066702529.1

Subsystem: PHAs Metabolism